One subsystem of Path2Models BMID000000140378, a genome-scale metabolic model of Rhizobium leguminosarum bv. trifolii (strain WSM2304): 66 reactions and 86 genes.
The model assigns no subsystems; reactions are grouped by the KEGG pathway of their KEGG reaction, so a group may be only a fragment of its pathway. Arrows are two-way because the pipeline did not curate directions.

- UDP + ADP <=> ATP + UMP(2-) in the intracellular. ATP:UMP phosphotransferase (EC 2.7.4.14, 2.7.4.22, 2.7.4.25, 2.7.4.4), encoded by Rleg2_1585 or Rleg2_4031 or MetaCyc_GJB3_1612_MONOMER or MetaCyc_GJB3_4093_MONOMER.
- uracil + 5-phosphoribosyl diphosphate <=> diphosphate(3-) + UMP(2-) in the intracellular. UMP:diphosphate phospho-alpha-D-ribosyltransferase (EC 2.4.2.9), encoded by Rleg2_4179 or MetaCyc_GJB3_4244_MONOMER.
- orotate + 5-phosphoribosyl diphosphate <=> diphosphate(3-) + orotidine 5'-phosphate(3-) in the intracellular. Orotidine-5'-phosphate:diphosphate phospho-alpha-D-ribosyl-transferase (EC 2.4.2.10), encoded by Rleg2_0134 or MetaCyc_GJB3_135_MONOMER.
- H(+) + orotidine 5'-phosphate(3-) <=> CO(2) + UMP(2-) in the intracellular. orotidine-5'-phosphate carboxy-lyase (UMP-forming) (EC 4.1.1.23), encoded by Rleg2_4325 or MetaCyc_GJB3_4391_MONOMER.
- H2O + UMP(2-) <=> uridine + phosphate in the intracellular. Uridine 5'-monophosphate phosphohydrolase (EC 3.1.3.1, 3.1.3.2, 3.1.3.25, 3.1.3.31, 3.1.3.5, 3.1.4.16), encoded by Rleg2_1491 or Rleg2_3303.
- H(+) + H2O + cytidine <=> NH4(+) + uridine in the intracellular. Cytidine aminohydrolase (EC 3.5.4.5), encoded by Rleg2_4174 or MetaCyc_GJB3_4239_MONOMER.
- H(+) + H2O + CTP(3-) <=> UTP (3-) + NH4(+) in the intracellular. CTP aminohydrolase (EC 3.5.4.13), encoded by Rleg2_0181.
- 2 H(+) + CTP(3-) + ADP + phosphate <=> UTP (3-) + NH4(+) + ATP in the intracellular. UTP:ammonia ligase (ADP-forming) (EC 6.3.4.2), encoded by Rleg2_1832.
- H(+) + H2O + cytosine <=> NH4(+) + uracil in the intracellular. Cytosine aminohydrolase (EC 3.5.4.1), encoded by Rleg2_1675 or Rleg2_6355 or MetaCyc_GJB3_1703_MONOMER.
- H(+) + H2O + dCTP(3-) <=> NH4(+) + dUTP(3-) in the intracellular. dCTP aminohydrolase (EC 3.5.4.13, 3.5.4.14), encoded by Rleg2_0181 or MetaCyc_GJB3_183_MONOMER.
- H2O + dUTP(3-) <=> H(+) + diphosphate(3-) + dUMP in the intracellular. dUTP nucleotidohydrolase (EC 3.6.1.19, 3.6.1.23), encoded by Rleg2_4346 or Rleg2_0004 or MetaCyc_GJB3_4412_MONOMER.
- H(+) + (6R)-5,10-methylenetetrahydrofolate + dUMP + NADPH <=> dTMP + NADP(+) + (6S)-5,6,7,8-tetrahydrofolate in the intracellular. 5,10-methylenetetrahydrofolate,NADPH:dUMP C-methyltransferase (EC 2.1.1.148), encoded by Rleg2_4942 or MetaCyc_GJB3_5009_MONOMER.
- (6R)-5,10-methylenetetrahydrofolate + dUMP <=> dTMP + dihydrofolate(2-) in the intracellular. 5,10-Methylenetetrahydrofolate:dUMP C-methyltransferase (EC 2.1.1.45), encoded by Rleg2_2543 or MetaCyc_GJB3_2577_MONOMER.
- dTDP + ADP <=> dTMP + ATP in the intracellular. ATP:dTMP phosphotransferase (EC 2.7.4.12, 2.7.4.9), encoded by Rleg2_1805 or MetaCyc_GJB3_1834_MONOMER.
- H2O + dTMP <=> thymidine + phosphate in the intracellular. Thymidylate 5'-phosphohydrolase (EC 3.1.3.35, 3.1.3.5), encoded by Rleg2_1491 or Rleg2_3303.
- H(+) + dTMP + ADP <=> ATP + thymidine in the intracellular. ATP:thymidine 5'-phosphotransferase (EC 2.7.1.21), encoded by Rleg2_2822 or MetaCyc_GJB3_2858_MONOMER.
- thymidine + phosphate <=> thymine + 2-deoxy-alpha-D-ribose 1-phosphate(2-) in the intracellular. thymidine:phosphate deoxy-alpha-D-ribosyltransferase (EC 2.4.2.2, 2.4.2.4), encoded by Rleg2_4177 or MetaCyc_GJB3_4242_MONOMER.
- 2'-deoxyuridine + phosphate <=> uracil + 2-deoxy-alpha-D-ribose 1-phosphate(2-) in the intracellular. deoxyuridine:orthophosphate 2-deoxy-D-ribosyltransferase (EC 2.4.2.1, 2.4.2.2, 2.4.2.23, 2.4.2.4), encoded by Rleg2_4175 or Rleg2_4177 or MetaCyc_GJB3_4242_MONOMER.
- H(+) + (Z)-3-ureidoacrylate peracid + flavin mononucleotide <=> uracil + FMNH2 + dioxygen in the intracellular. uracil,FMNH2:oxygen oxidoreductase (uracil hydroxylating, ring-opening) (EC 1.14.99.46), encoded by Rleg2_4430.
- H2O + pseudouridine 5'-phosphate(2-) <=> uracil + D-ribose 5-phosphate in the intracellular. uracil hydro-lyase (adding D-ribose 5-phosphate;pseudouridine-5'-phosphate-forming) (EC 3.2.-.-, 4.2.1.70), encoded by Rleg2_1960.
- uridine + phosphate <=> uracil + alpha-D-ribose 1-phosphate(2-) in the intracellular. Uridine:phosphate alpha-D-ribosyltransferase (EC 2.4.2.2, 2.4.2.3), no gene assigned.
- H(+) + NADH(2-) + uracil <=> 5,6-dihydrouracil + NAD(+) in the intracellular. 5,6-Dihydrouracil:NAD+ oxidoreductase (EC 1.3.1.1), encoded by MetaCyc_GJB3_3066_MONOMER.
- H2O + 5,6-dihydrouracil <=> H(+) + N-carbamoyl-beta-alaninate in the intracellular. 5,6-Dihydrouracil amidohydrolase (EC 3.5.2.2), encoded by Rleg2_3038.
- H(+) + NADH(2-) + orotate <=> (S)-dihydroorotate + NAD(+) in the intracellular. (S)-dihydroorotate:NAD+ oxidoreductase (EC 1.3.1.14, 1.3.3.2, 1.3.99.11), encoded by Rleg2_0193.
- H2O + (S)-dihydroorotate <=> H(+) + N-carbamoyl-L-aspartate(2-) in the intracellular. (S)-dihydroorotate amidohydrolase (EC 3.5.2.3), encoded by Rleg2_0129 or Rleg2_1298 or Rleg2_5803 or MetaCyc_GJB3_5870_MONOMER or MetaCyc_GJB3_130_MONOMER or MetaCyc_GJB3_1313_MONOMER.
- H(+) + N-carbamoyl-L-aspartate(2-) + phosphate <=> carbamoyl phosphate(2-) + L-aspartate(1-) in the intracellular. carbamoyl-phosphate:L-aspartate carbamoyltransferase (EC 2.1.3.2), encoded by Rleg2_1299 or MetaCyc_GJB3_1314_MONOMER.
- H2O + 2 ATP + L-glutamine zwitterion + bicarbonate <=> 2 H(+) + carbamoyl phosphate(2-) + 2 ADP + L-glutamate + phosphate in the intracellular. hydrogen-carbonate:L-glutamine amido-ligase (ADP-forming, carbamate-phosphorylating) (EC 6.3.5.5), encoded by Rleg2_2706 or Rleg2_2712 or MetaCyc_GJB3_6204_MONOMER or MetaCyc_GJB3_4442_MONOMER or MetaCyc_GJB3_1905_MONOMER or MetaCyc_GJB3_2742_MONOMER or MetaCyc_GJB3_2748_MONOMER.
- 2 H(+) + CTP(3-) + ADP + L-glutamate + phosphate <=> UTP (3-) + H2O + ATP + L-glutamine zwitterion in the intracellular. UTP:L-glutamine amido-ligase (ADP-forming) (EC 6.3.4.2), encoded by Rleg2_1832 or MetaCyc_GJB3_1862_MONOMER.
- diphosphate(3-) + A 3'-phosphopolynucleotide <=> UTP (3-) + A 3'-phosphopolynucleotide in the intracellular. UTP:RNA uridylyltransferase (EC 2.7.7.48, 2.7.7.52, 2.7.7.6), encoded by Rleg2_0992 or Rleg2_1324 or Rleg2_1325 or Rleg2_1356.
- UDP + A 3'-phosphopolynucleotide <=> A 3'-phosphopolynucleotide + phosphate in the intracellular. polyribonucleotide:phosphate uridylyltransferase (EC 2.7.7.8), encoded by Rleg2_4062.
- A 3'-phosphopolynucleotide + CTP(3-) <=> diphosphate(3-) + A 3'-phosphopolynucleotide in the intracellular. CTP:RNA cytidylyltransferase (DNA-directed) (EC 2.7.7.48, 2.7.7.6), encoded by Rleg2_0992 or Rleg2_1324 or Rleg2_1325 or Rleg2_1356.
- CDP + A 3'-phosphopolynucleotide <=> A 3'-phosphopolynucleotide + phosphate in the intracellular. polyribonucleotide:phosphate cytidylyltransferase (EC 2.7.7.8), encoded by Rleg2_4062.
- diphosphate(3-) + DNA <=> dCTP(3-) + DNA in the intracellular. Deoxycytidine triphosphate:DNA deoxynucleotidyltransferase (DNA-directed) (EC 2.7.7.7), encoded by Rleg2_1071 or Rleg2_1283 or Rleg2_1804 or Rleg2_2577 or Rleg2_3926 or Rleg2_3939 or Rleg2_4077 or Rleg2_4103 or Rleg2_4329 or Rleg2_5660.
- H(+) + ATP + dCDP <=> dCTP(3-) + ADP in the intracellular. ATP:dCDP phosphotransferase (EC 2.7.4.6), encoded by Rleg2_1079 or MetaCyc_GJB3_1089_MONOMER.
- diphosphate(3-) + DNA <=> dTTP(3-) + DNA in the intracellular. deoxythymidine triphosphate:DNA deoxynucleotidyltransferase (DNA-directed) (EC 2.7.7.7), encoded by Rleg2_1071 or Rleg2_1283 or Rleg2_1804 or Rleg2_2577 or Rleg2_3926 or Rleg2_3939 or Rleg2_4077 or Rleg2_4103 or Rleg2_4329 or Rleg2_5660.
- H(+) + dTDP + ATP <=> dTTP(3-) + ADP in the intracellular. ATP:dTDP phosphotransferase (EC 2.7.4.6), encoded by Rleg2_1079 or MetaCyc_GJB3_1089_MONOMER.
- H(+) + diphosphate(3-) + UMP(2-) <=> UTP (3-) + H2O in the intracellular. Uridine triphosphate pyrophosphohydrolase (EC 3.1.3.31, 3.1.4.1, 3.6.1.19, 3.6.1.23, 3.6.1.8, 3.6.1.9), encoded by Rleg2_1634 or Rleg2_0004.
- H(+) + UDP + ATP <=> UTP (3-) + ADP in the intracellular. ATP:UDP phosphotransferase (EC 2.7.4.6), encoded by Rleg2_1079 or MetaCyc_GJB3_1089_MONOMER.
- H2O + CTP(3-) <=> H(+) + diphosphate(3-) + CMP in the intracellular. CTP diphosphohydrolase (diphosphate-forming) (EC 3.6.1.-, 3.6.1.19, 3.6.1.8), encoded by Rleg2_1634.
- orotate + succinate(2-) <=> (S)-dihydroorotate + fumarate(2-) in the intracellular. (S)-dihydroorotate:fumarate oxidoreductase (EC 1.3.98.1), encoded by Rleg2_0193 or MetaCyc_GJB3_196_MONOMER.
- orotate + a quinol <=> a quinone + (S)-dihydroorotate in the intracellular. (S)-dihydroorotate:quinone oxidoreductase (EC 1.3.5.2), encoded by Rleg2_0193.
- H(+) + NADH(2-) + thymine <=> 5,6-dihydrothymine + NAD(+) in the intracellular. 5,6-Dihydrothymine:NAD+ oxidoreductase (EC 1.3.1.1), encoded by MetaCyc_GJB3_3066_MONOMER.
- H2O + 5,6-dihydrothymine <=> H(+) + 3-ureido-isobutyrate in the intracellular. 5,6-Dihydrothymine amidohydrolase (EC 3.5.2.2), encoded by Rleg2_3038.
- H(+) + H2O + 5-methylcytosine <=> NH4(+) + thymine in the intracellular. 5-Methylcytosine aminohydrolase (EC 3.5.4.1), encoded by Rleg2_1675 or Rleg2_6355.
- H(+) + H2O + 2'-deoxycytidine <=> NH4(+) + 2'-deoxyuridine in the intracellular. Deoxycytidine aminohydrolase (EC 3.5.4.14, 3.5.4.5), encoded by Rleg2_4174.
- H(+) + dUMP + ADP <=> ATP + 2'-deoxyuridine in the intracellular. ATP:deoxyuridine 5'-phosphotransferase (EC 2.7.1.21, 2.7.1.76), encoded by Rleg2_2822 or MetaCyc_GJB3_2858_MONOMER.
- H(+) + H2O + dCMP(2-) <=> NH4(+) + dUMP in the intracellular. dCMP aminohydrolase (EC 3.5.4.12, 3.5.4.14), encoded by MetaCyc_GJB3_483_MONOMER or MetaCyc_GJB3_709_MONOMER or MetaCyc_GJB3_1662_MONOMER.
- dUDP + ADP <=> dUMP + ATP in the intracellular. ATP:dUMP phosphotransferase (EC 2.7.4.14, 2.7.4.22, 2.7.4.25, 2.7.4.4, 2.7.4.9, 2.7.4.-), encoded by Rleg2_1805.
- H(+) + thioredoxin disulfide + NADPH <=> thioredoxin + NADP(+) in the intracellular. NADPH:oxidized-thioredoxin oxidoreductase (EC 1.6.4.5, 1.8.1.9), encoded by Rleg2_2721 or MetaCyc_GJB3_2757_MONOMER.
- thioredoxin + UDP <=> thioredoxin disulfide + H2O + dUDP in the intracellular. 2'-Deoxyuridine 5'-diphosphate:oxidized-thioredoxin 2'-oxidoreductase (EC 1.17.4.1), encoded by Rleg2_1413 or Rleg2_3497 or Rleg2_3498 or MetaCyc_GJB3_1432_MONOMER or MetaCyc_GJB3_3543_MONOMER or MetaCyc_GJB3_3544_MONOMER.
- H(+) + ATP + dUDP <=> dUTP(3-) + ADP in the intracellular. ATP:dUDP phosphotransferase (EC 2.7.4.6), encoded by Rleg2_1079.
- thioredoxin + CDP <=> thioredoxin disulfide + H2O + dCDP in the intracellular. 2'-Deoxycytidine diphosphate:oxidized-thioredoxin 2'-oxidoreductase (EC 1.17.4.1), encoded by Rleg2_1413 or Rleg2_3497 or Rleg2_3498.
- dCDP + ADP <=> dCMP(2-) + ATP in the intracellular. ATP:dCMP phosphotransferase (EC 2.7.4.14, 2.7.4.25, 2.7.4.-), encoded by Rleg2_4031 or MetaCyc_GJB3_4093_MONOMER.
- H2O + dCMP(2-) <=> 2'-deoxycytidine + phosphate in the intracellular. 2'-Deoxycytidine 5'-monophosphate phosphohydrolase (EC 3.1.3.-, 3.1.3.5), encoded by Rleg2_1491 or Rleg2_3303.
- H2O + dCDP <=> H(+) + dCMP(2-) + phosphate in the intracellular. dCDP nucleotidohydrolase (EC 3.6.1.12, 3.6.1.15, 3.6.1.19, 3.6.1.6, 3.6.1.9), encoded by Rleg2_4031.
- H(+) + ADP + UMP(2-) <=> uridine + ATP in the intracellular. ATP:uridine 5'-phosphotransferase (EC 2.7.1.48), no gene assigned.
- H(+) + uridine + GTP <=> H(+) + GDP(2-) + UMP(2-) in the intracellular. GTP:uridine 5'-phosphotransferase (EC 2.7.1.48), no gene assigned.
- H(+) + cytidine + GTP <=> H(+) + GDP(2-) + CMP in the intracellular. GTP:cytidine 5'-phosphotransferase (EC 2.7.1.-, 2.7.1.48), no gene assigned.
- H2O + UDP-D-glucose(2-) <=> 2 H(+) + UMP(2-) + alpha-D-glucose 1-phosphate(2-) in the intracellular. UDP-glucose glucophosphohydrolase (EC 3.6.1.45, 3.6.1.8, 3.6.1.9), encoded by Rleg2_1634.
- H2O + CMP <=> cytidine + phosphate in the intracellular. Cytidine-5'-monophosphate phosphohydrolase (EC 3.1.3.1, 3.1.3.2, 3.1.3.5), encoded by Rleg2_1491 or Rleg2_3303.
- H(+) + CMP + ADP <=> ATP + cytidine in the intracellular. ATP:cytidine 5'-phosphotransferase (EC 2.7.1.-, 2.7.1.48, 2.7.1.76), no gene assigned.
- H2O + 2',3'-cyclic UMP <=> H(+) + 3'-UMP in the intracellular. 2',3'-Cyclic UMP 3'-nucleotidohydrolase (EC 3.1.4.16), encoded by Rleg2_1429.
- H2O + 2',3'-cyclic CMP <=> H(+) + 3'-CMP in the intracellular. 2',3'-Cyclic CMP 3'-nucleotidohydrolase (EC 3.1.4.16), encoded by Rleg2_1429.
- H(+) + CDP + ATP <=> CTP(3-) + ADP in the intracellular. ATP:CDP phosphotransferase (EC 2.7.4.3, 2.7.4.6), encoded by Rleg2_1079 or MetaCyc_GJB3_1089_MONOMER.
- H2O + CTP(3-) <=> H(+) + CDP + phosphate in the intracellular. CTP phosphohydrolase (EC 3.1.3.2, 3.1.3.8, 3.1.4.16, 3.1.4.37, 3.6.1.15, 3.6.1.28, 3.6.1.3, 3.6.1.5, 3.6.1.6, 3.6.1.9, 3.6.3.44, 3.6.4.1, 3.6.4.12, 3.6.4.13, 3.6.4.2, 3.6.4.8, 3.6.4.9), no gene assigned.
- CDP + ADP <=> ATP + CMP in the intracellular. ATP:CMP phosphotransferase (EC 2.7.4.14, 2.7.4.25, 2.7.4.3), encoded by Rleg2_4031 or MetaCyc_GJB3_4093_MONOMER.

Genes: Rleg2_1413, Rleg2_3497, Rleg2_3498, MetaCyc_GJB3_1432_MONOMER, MetaCyc_GJB3_3543_MONOMER, MetaCyc_GJB3_3544_MONOMER, Rleg2_1585, Rleg2_4031, MetaCyc_GJB3_1612_MONOMER, MetaCyc_GJB3_4093_MONOMER, Rleg2_4942, MetaCyc_GJB3_5009_MONOMER, Rleg2_2706, Rleg2_2712, MetaCyc_GJB3_6204_MONOMER, MetaCyc_GJB3_4442_MONOMER, MetaCyc_GJB3_1905_MONOMER, MetaCyc_GJB3_2742_MONOMER, MetaCyc_GJB3_2748_MONOMER, Rleg2_1299, MetaCyc_GJB3_1314_MONOMER, Rleg2_0129, Rleg2_1298, Rleg2_5803, MetaCyc_GJB3_5870_MONOMER, MetaCyc_GJB3_130_MONOMER, MetaCyc_GJB3_1313_MONOMER, Rleg2_0193, MetaCyc_GJB3_196_MONOMER, Rleg2_0134, MetaCyc_GJB3_135_MONOMER, Rleg2_4062, Rleg2_0992, Rleg2_1324, Rleg2_1325, Rleg2_1356, Rleg2_1079, MetaCyc_GJB3_1089_MONOMER, Rleg2_0181, Rleg2_1832, MetaCyc_GJB3_1862_MONOMER, Rleg2_4179, MetaCyc_GJB3_4244_MONOMER, Rleg2_1491, Rleg2_3303, Rleg2_3038, Rleg2_4174, MetaCyc_GJB3_4239_MONOMER, Rleg2_1675, Rleg2_6355, MetaCyc_GJB3_1703_MONOMER, Rleg2_2721, MetaCyc_GJB3_2757_MONOMER, MetaCyc_GJB3_183_MONOMER, Rleg2_1071, Rleg2_1283, Rleg2_1804, Rleg2_2577, Rleg2_3926, Rleg2_3939, Rleg2_4077, Rleg2_4103, Rleg2_4329, Rleg2_5660, Rleg2_4346, Rleg2_0004, MetaCyc_GJB3_4412_MONOMER, Rleg2_1805, Rleg2_2822, MetaCyc_GJB3_2858_MONOMER, Rleg2_4175, Rleg2_4177, MetaCyc_GJB3_4242_MONOMER, Rleg2_2543, MetaCyc_GJB3_2577_MONOMER, MetaCyc_GJB3_1834_MONOMER, Rleg2_4325, MetaCyc_GJB3_4391_MONOMER, Rleg2_1634, Rleg2_1429, Rleg2_4430, Rleg2_1960, MetaCyc_GJB3_483_MONOMER, MetaCyc_GJB3_709_MONOMER, MetaCyc_GJB3_1662_MONOMER, MetaCyc_GJB3_3066_MONOMER

Subsystem: Pyrimidine metabolism